AGORA2 Escherichia coli KTE48: genome-scale metabolic model of Escherichia coli KTE48 (version 2.01)
AGORA2 reconstructs the metabolism of human-associated microbes: drafts from KBase/ModelSEED refined with the DEMETER pipeline (Heinken et al. 2023, PMID 36658342).

The model has 3627 reactions, 3142 metabolites and 1391 genes. Metabolites by compartment: cytosol 2018, extracellular space 562, periplasm 562.

Subsystems (reactions, genes):
- Transport, periplasmatic: 1156, 0
- Exchange/demand reaction: 582, 113
- Glycerophospholipid metabolism: 205, 74
- Drug metabolism: 185, 4
- Fatty acid synthesis: 132, 11
- Nucleotide interconversion: 86, 72
- Arginine and proline metabolism: 44, 65
- Cell wall biosynthesis: 39, 37
- Reactions with no subsystem: 39, 18
- Glycolysis/gluconeogenesis: 38, 69
- Pyruvate metabolism: 35, 70
- Xenobiotics metabolism: 35, 39
- Valine, leucine, and isoleucine metabolism: 34, 39
- Phenylalanine metabolism: 33, 40
- Pentose and glucuronate interconversions: 32, 47
- Fructose and mannose metabolism: 32, 49
- Lipopolysaccharide biosynthesis: 31, 33
- Pentose phosphate pathway: 30, 39
- Methionine and cysteine metabolism: 30, 40
- Ubiquinone and other terpenoid-quinone biosynthesis: 29, 18
- Folate metabolism: 29, 32
- Citric acid cycle: 26, 38
- Starch and sucrose metabolism: 26, 31
- Glycine, serine, alanine, and threonine metabolism: 23, 39
- Flavonoid, isoflavonoid, and polyphenol metabolism: 23, 21
- Pyrimidine synthesis: 23, 22
- Vitamin B12 metabolism: 22, 16
- Lysine metabolism: 21, 23
- Fatty acid oxidation: 21, 21
- Glyoxylate and dicarboxylate metabolism: 20, 43
- Aminosugar metabolism: 20, 36
- NAD metabolism: 20, 26
- Terpenoid backbone biosynthesis: 20, 16
- Biotin metabolism: 19, 12
- Propanoate metabolism: 18, 36
- Tyrosine metabolism: 18, 29
- Tryptophan metabolism: 18, 28
- Peptide metabolism: 18, 9
- Purine catabolism: 17, 23
- Galactose metabolism: 17, 25
- Pyrimidine catabolism: 16, 18
- Histidine metabolism: 16, 19
- Miscellaneous: 15, 30
- Thiamine metabolism: 15, 23
- Vitamin B6 metabolism: 14, 17
- Vitamin B2 metabolism: 14, 18
- CoA synthesis: 13, 11
- Glutamate metabolism: 13, 23
- Sulfur metabolism: 13, 21
- Purine synthesis: 13, 14
- Sphingolipid metabolism: 13, 8
- Alanine and aspartate metabolism: 12, 17
- Glutathione metabolism: 11, 22
- Butanoate metabolism: 9, 8
- Urea cycle: 9, 20
- Heme synthesis: 9, 11
- Inositol phosphate metabolism: 9, 9
- Ascorbate and aldarate metabolism: 8, 11
- Beta-alanine metabolism: 8, 19
- N-glycan degradation: 7, 7
- Nitrogen metabolism: 7, 6
- Aminobenzoate degradation: 6, 6
- Bile acid metabolism: 6, 2
- Plant polysaccharide degradation: 6, 6
- Nucleotide sugar metabolism: 6, 13
- Others: 6, 8
- Vitamin A metabolism: 6, 13
- Methane metabolism: 5, 6
- O-glycan degradation: 5, 2
- Unassigned: 5, 9
- Nucleotide salvage pathway: 4, 6
- Phenylpropanoid biosynthesis: 4, 2
- Cholesterol metabolism: 4, 3
- Squalene and cholesterol synthesis: 4, 7
- Geraniol degradation: 4, 9
- Zeatin biosynthesis: 3, 3
- Fluorobenzoate degradation: 3, 1
- Benzoate degradation: 3, 2
- Tetrahydrobiopterin metabolism: 3, 2
- Fatty acid biosynthesis: 3, 2
- Selenoamino acid metabolism: 3, 5
- ROS detoxification: 3, 10
- Toluene degradation: 2, 3
- Atrazine degradation: 2, 2
- Oxidative phosphorylation: 2, 3
- Steroid metabolism: 2, 4
- Biosynthesis of siderophore group nonribosomal peptides: 2, 3
- Polyketide sugar unit biosynthesis: 2, 1
- Primary amine metabolism: 2, 2
- Diterpenoid biosynthesis: 2, 1
- tRNA Charging: 2, 3
- Bile acid synthesis: 2, 9
- Taurine and hypotaurine metabolism: 2, 7
- Histone phosphorylation: 2, 5
- Limonene and pinene degradation: 2, 3
- Naphthalene degradation: 2, 2
- CoA catabolism: 2, 3
- Carbon fixation pathways in prokaryotes: 1, 4
- Glycine, serine and threonine metabolism: 1, 1
- Ether lipid metabolism: 1, 1
- Transport, extracellular: 1, 0
- C5-branched dibasic acid metabolism: 1, 2
- Nicotine degradation: 1, 1
- Heparan sulfate degradation: 1, 1
- Inorganic ion metabolism: 1, 1
- Glycosphingolipid metabolism: 1, 2
- Arachidonic acid metabolism: 1, 2
- D-Arginine and D-ornithine metabolism: 1, 2
- Cyanoamino acid metabolism: 1, 3
- Lipoate metabolism: 1, 2
- Carbon fixation in photosynthetic organisms: 1, 1
- Isoquinoline alkaloid biosynthesis: 1, 1